Methane metabolism in Desulforudis audaxviator (strain MP104C)
Subsystem of Path2Models BMID000000141655, a genome-scale metabolic model of Desulforudis audaxviator (strain MP104C). It holds 23 reactions and 42 genes.
The model assigns no subsystems; reactions are grouped by the KEGG pathway of their KEGG reaction, so a group may be only a fragment of its pathway. Arrows are two-way because the pipeline did not curate directions.

- D-fructofuranose 1,6-bisphosphate(4-) <-> D-glyceraldehyde 3-phosphate + glycerone phosphate in the intracellular. D-fructose-1,6-bisphosphate D-glyceraldehyde-3-phosphate-lyase (glycerone-phosphate-forming) (EC 4.1.2.13), encoded by Daud_1839 or Daud_2175. KEGG R01068, R01070.
- H(+) + D-fructofuranose 1,6-bisphosphate(4-) + ADP <-> ATP + beta-D-fructofuranose 6-phosphate(2-) in the intracellular. ATP:D-fructose-6-phosphate 1-phosphotransferase (EC 2.7.1.11), encoded by Daud_1055 or Daud_1116 or Daud_1839. KEGG R00756, R04779.
- H2O + D-fructofuranose 1,6-bisphosphate(4-) <-> beta-D-fructofuranose 6-phosphate(2-) + phosphate in the intracellular. D-Fructose-1,6-bisphosphate 1-phosphohydrolase (EC 3.1.3.11), encoded by Daud_1839 or Daud_1055 or Daud_1116. KEGG R00762, R04780.
- diphosphate(3-) + AMP + acetyl-CoA(4-) <-> CoA + acetate + ATP in the intracellular. Acetate:CoA ligase (AMP-forming) (EC 6.2.1.1), encoded by Daud_1572. KEGG R00235.
- H2O + O-phospho-L-serine <-> L-serine + phosphate in the intracellular. O-phospho-L-serine phosphohydrolase (EC 3.1.3.2, 3.1.3.26, 3.1.3.3, 3.1.3.8), encoded by Daud_0825. KEGG R00582.
- (6R)-5,10-methylenetetrahydrofolate + H2O + glycine <-> L-serine + (6S)-5,6,7,8-tetrahydrofolate in the intracellular. 5,10-Methylenetetrahydrofolate:glycine hydroxymethyltransferase (EC 2.1.2.1), encoded by Daud_2147. KEGG R00945.
- H2O + glycine + 5,10-methylenetetrahydromethanopterin(3-) <-> L-serine + 5,6,7,8-tetrahydromethanopterin(3-) in the intracellular. 5,10-methylenetetrahydromethanopterin:glycine hydroxymethyltransferase (EC 2.1.2.-, 2.1.2.1), encoded by Daud_2147. KEGG R09099.
- H(+) + acetyl-CoA(4-) + 5,6,7,8-tetrahydromethanopterin(3-) <-> CoA + 5-methyl-5,6,7,8-tetrahydromethanopterin + carbon monoxide(1+) in the intracellular. carbon monoxide dehydrogenase/acetyl-CoA synthase (CODH/ACS) (EC 1.2.7.4, 1.2.99.2, 2.1.1.245, 2.3.1.-, 2.3.1.169), encoded by Daud_0111 or Daud_0112 or Daud_0114 or Daud_0872 or Daud_0875 or Daud_0105 or Daud_0106 or Daud_0870 or Daud_0871. KEGG R09096.
- CO(2) + reduced ferredoxin <-> oxidized ferredoxin + H2O + carbon monoxide(1+) in the intracellular. carbon-monoxide,water:ferredoxin oxidoreductase (EC 1.2.7.4), encoded by Daud_0870 or Daud_0105 or Daud_0106. KEGG R07157.
- H(+) + CO(2) + reduced ferredoxin + acetyl-CoA(4-) <-> CoA + oxidized ferredoxin + pyruvate in the intracellular. pyruvate:ferredoxin 2-oxidoreductase (CoA-acetylating) (EC 1.2.7.-, 1.2.7.1), encoded by Daud_1962 or Daud_1963 or Daud_1964 or Daud_1965 or Daud_1966. KEGG R01196.
- H2O + pyruvate + ATP <-> 2 H(+) + AMP + phosphoenolpyruvate + phosphate in the intracellular. ATP:pyruvate,water phosphotransferase (EC 2.7.9.2), encoded by Daud_1056. KEGG R00199.
- H2O + phosphoenolpyruvate <-> 2-phospho-D-glycerate in the intracellular. 2-phospho-D-glycerate hydro-lyase (phosphoenolpyruvate-forming) (EC 4.2.1.11), encoded by Daud_0306. KEGG R00658.
- 3-phospho-D-glycerate <-> 2-phospho-D-glycerate in the intracellular. 2-Phospho-D-glycerate 2,3-phosphomutase (EC 5.4.2.1, 5.4.2.4), encoded by Daud_0305 or Daud_1058 or Daud_1067. KEGG R01518.
- H(+) + oxaloacetate + phosphate <-> CO(2) + H2O + phosphoenolpyruvate in the intracellular. phosphate:oxaloacetate carboxy-lyase (adding phosphate;phosphoenolpyruvate-forming) (EC 4.1.1.31), encoded by Daud_0773 or Daud_1563. KEGG R00345.
- formate + NAD(+) <-> NADH(2-) + CO(2) in the intracellular. Formate:NAD+ oxidoreductase (EC 1.2.1.2), encoded by Daud_1579 or Daud_1580 or Daud_1581 or Daud_0104. KEGG R00519.
- formate + NADP(+) <-> CO(2) + NADPH in the intracellular. formate:NADP+ oxidoreductase (EC 1.2.1.2, 1.2.1.43), encoded by Daud_0104 or Daud_1579 or Daud_1580 or Daud_1581. KEGG R00134.
- 4 H(+) + methanofuranate(4-) + CO(2) + AH2 <-> N-formylmethanofuran(5-) + H2O + an oxidized electron acceptor in the intracellular. Formylmethanofuran:(acceptor) oxidoreductase (EC 1.2.99.5), encoded by Daud_1104. KEGG R03015.
- N-formylmethanofuran(5-) + H2O <-> methanofuranate(4-) + formate in the intracellular. R08060 (EC 1.2.99.5), encoded by Daud_1104. KEGG R08060.
- H(+) + NADH(2-) + oxaloacetate <-> NAD(+) + (S)-malate in the intracellular. (S)-malate:NAD+ oxidoreductase (EC 1.1.1.299, 1.1.1.37, 1.1.1.38), encoded by Daud_1121. KEGG R00342.
- H(+) + NADH(2-) + 3-phospho-hydroxypyruvate <-> 3-phospho-D-glycerate + NAD(+) in the intracellular. 3-Phospho-D-glycerate:NAD+ 2-oxidoreductase (EC 1.1.1.95), encoded by Daud_0012. KEGG R01513.
- (2R)-2-O-phosphonato-3-sulfonatolactate(4-) <-> phosphoenolpyruvate + HSO(3)(-) in the intracellular. (2R)-O-phospho-3-sulfolactate sulfo-lyase (EC 4.4.1.19), encoded by Daud_1309. KEGG R07476.
- L-serine + glyoxylate <-> glycine + 3-hydroxypyruvate in the intracellular. L-Serine:glyoxylate aminotransferase (EC 2.6.1.45), encoded by Daud_2147. KEGG R00588.
- methanophenazine + coenzyme M + Coenzyme B <-> CoM-S-S-CoB(4-) + dihydromethanophenazine in the intracellular. Coenzyme B:coenzyme M:methanophenazine oxidoreductase (EC 1.8.98.1), encoded by Daud_0092 or Daud_0563 or Daud_0564 or Daud_0565 or Daud_1251 or Daud_1881. KEGG R04540.

Genes: Daud_1839, Daud_2175, Daud_0306, Daud_0305, Daud_1058, Daud_1067, Daud_1055, Daud_1116, Daud_1962, Daud_1963, Daud_1964, Daud_1965, Daud_1966, Daud_1572, Daud_1121, Daud_0012, Daud_0825, Daud_2147, Daud_0773, Daud_1563, Daud_1579, Daud_1580, Daud_1581, Daud_0104, Daud_0870, Daud_0105, Daud_0106, Daud_1104, Daud_0111, Daud_0112, Daud_0114, Daud_0872, Daud_0875, Daud_0871, Daud_0092, Daud_0563, Daud_0564, Daud_0565, Daud_1251, Daud_1881, Daud_1309, Daud_1056